Redox Metabolism in an organism or community that the file does not name
Subsystem of SRR9274781.asm1 (Gibbons-Lab/2021_microbiome_course_data), a genome-scale metabolic model of an organism or community that the file does not name. It holds 5 reactions and 7 genes.
The model file names no subsystems; reactions are grouped by the subsystem or pathway that their identifiers have in BiGG, VMH, KEGG or MetaCyc, so a group may be only a fragment of its pathway.

reaction | equation | compartment | EC | gene rule | PMID
Aldehyde dehydrogenase  formaldehyde  NAD | Formaldehyde + H2O + NAD+ -> Formate + 2 H+ + NADH | cytosol | 1.2.1.46 | k141_203_67 or k141_2311_1 or k141_3257_117 | -
CYTBD2 | 2 H+ [cytosol] + Menaquinol 8 [cytosol] + 0.5 O2 [cytosol] -> H2O [cytosol] + 2 H+ [extracellular space] + Menaquinone 8 [cytosol] | several | - | k141_2995_36 and k141_3701_180 | -
Nitronate Monooxygenase | Ethanolamine + Reduced FMN + O2 -> Acetaldehyde + FMN C17H19N4O9P + Nitrite + 6 H+ | cytosol | - | k141_3701_171 | -
CMCBTFL | Carboxymycobactin T (R=8 carbon, final carbon is carboxyl group) [cytosol] + Iron (Fe3+) [extracellular space] -> Iron(III) chelated carboxymycobactin T (R=8 carbon, final carbon is carboxyl group) [cytosol] | several | - | k141_116_108 | -
CMCBTFU | Iron(III) chelated carboxymycobactin T (R=8 carbon, final carbon is carboxyl group) -> Carboxymycobactin T (R=8 carbon, final carbon is carboxyl group) + Iron (Fe3+) + H+ | cytosol | - | k141_116_108 | -